One subsystem of Generic genome-scale metabolic model of Homo sapiens (WalhoutLab/eFPA), a genome-scale metabolic model of Homo sapiens: 19 reactions.

reaction | equation | compartment | EC | gene rule | PMID
HMR_9725 | NADP+ [cytosol] + NADPH [nucleus] <-> NADP+ [nucleus] + NADPH [cytosol] | several | - | - | -
vitaminA | 11-cis-retinol [cytosol] + 18-hydroxy-all-trans-retinoate [cytosol] + 18-hydroxy-all-trans-retinoate [endoplasmic reticulum] + 4-hydroxyvitamin A1 [cytosol] + 4-hydroxyvitamin A1 [endoplasmic reticulum] + 4-OH-13-cis-retinal [cytosol] + 4-OH-13-cis-retinal [endoplasmic reticulum] + 4-OH-retinal [cytosol] + 4-OH-retinal [endoplasmic reticulum] + 4-oxo-13-cis-retinoate [endoplasmic reticulum] + 4-oxo-9-cis-retinal [cytosol] + 4-oxo-9-cis-retinal [endoplasmic reticulum] + 4-oxo-9-cis-retinoyl-beta-glucuronide [cytosol] + 4-oxo-9-cis-retinoyl-beta-glucuronide [endoplasmic reticulum] + 4-oxo-all-trans-retinoate [cytosol] + 4-oxo-all-trans-retinoate [endoplasmic reticulum] + 4-oxoretinol [cytosol] + 5,8-epoxy-13-cis-retinoate [cytosol] + 9-cis-retinol [cytosol] + N-retinylidene-N-retinylethanolamine [cytosol] -> vitamin A derivatives [cytosol] | several | - | - | -
cofactors_vitamins | [protein]-N6-(lipoyl)lysine [cytosol] + biotin [cytosol] + CoA [cytosol] + cobamide-coenzyme [mitochondria] + cytochrome-C [mitochondria] + FADH2 [cytosol] + L-carnitine [cytosol] + NADH [cytosol] + NADPH [cytosol] + riboflavin [cytosol] + tetrahydrobiopterin [cytosol] + THF [cytosol] + ubiquinol [mitochondria] + 0.1 vitamin A derivatives [cytosol] + 0.1 vitamin D derivatives [cytosol] + 0.1 vitamin E derivatives [cytosol] -> cofactors and vitamins [cytosol] | several | - | - | -
biomass_components | alanine [cytosol] + arginine [cytosol] + asparagine [cytosol] + aspartate [cytosol] + cholesterol [cytosol] + cholesterol-ester pool [endoplasmic reticulum] + CL pool [cytosol] + cysteine [cytosol] + DNA [nucleus] + DNA-5-methylcytosine [nucleus] + glutamate [cytosol] + glutamine [cytosol] + glycine [cytosol] + histidine [cytosol] + isoleucine [cytosol] + leucine [cytosol] + lipid droplet [cytosol] + lysine [cytosol] + methionine [cytosol] + phenylalanine [cytosol] + phosphatidate-LD-TAG pool [cytosol] + PI pool [cytosol] + proline [cytosol] + RNA [cytosol] + serine [cytosol] + SM pool [cytosol] + threonine [cytosol] + tryptophan [cytosol] + tyrosine [cytosol] + valine [cytosol] + glycogen [cytosol] + cofactors and vitamins [cytosol] -> biomass [cytosol] | several | - | - | - Closed in the default model.
HMR Biomass Renal Cancer Reaction | 0.0031466 1,2-diacylglycerol-LD-TAG pool [cytosol] + 0.0012642 2-lysolecithin pool [cytosol] + 0.11871 alanine [cytosol] + 0.0009274 arginine [cytosol] + 0.012056 asparagine [cytosol] + 0.69277 aspartate [cytosol] + 0.0082708 cholesterol [cytosol] + 0.0065713 cholesterol-ester pool [endoplasmic reticulum] + 0.00057356 CL pool [cytosol] + 0.0012056 cysteine [cytosol] + 0.007581 DNA [nucleus] + 0.16786 glutamate [cytosol] + 0.19104 glutamine [cytosol] + 0.13911 glycine [cytosol] + 0.028749 histidine [cytosol] + 0.0037096 isoleucine [cytosol] + 0.011129 leucine [cytosol] + 0.009274 lysine [cytosol] + 0.0018548 methionine [cytosol] + 0.017171 PC-LD pool [cytosol] + 0.020051 PE-LD pool [cytosol] + 0.0037096 phenylalanine [cytosol] + 0.016414 phosphatidate-LD-TAG pool [cytosol] + 0.0030972 PI pool [cytosol] + 0.017992 proline [cytosol] + 0.005891 PS-LD pool [cytosol] + 0.0308145 RNA [cytosol] + 0.037096 serine [cytosol] + 0.0024143 SM pool [cytosol] + 0.027482 TAG-LD pool [cytosol] + 0.020403 threonine [cytosol] + 0.0009274 tryptophan [cytosol] + 0.0055644 tyrosine [cytosol] + 0.012056 valine [cytosol] + 0.26551 glycogen [cytosol] + 0.001 cofactors and vitamins [cytosol] + 0.0038601 1-acylglycerol-3P pool [cytosol] -> biomass [cytosol] | several | 2.5.1.18 | - | - Closed in the default model.
vitaminD | 24-oxo-1alpha,23,25-trihydroxyvitamin D3 [cytosol] + 24-oxo-1alpha,23,25-trihydroxyvitamin D3 [mitochondria] + 25-hydroxyvitamin D3-26,23-lactone [cytosol] + 25-hydroxyvitamin D3-26,23-lactone [mitochondria] -> vitamin D derivatives [cytosol] | several | - | - | -
vitaminE | 3-carboxy-alpha-chromanol + gamma-CEHC-glucuronide -> vitamin E derivatives | cytosol | - | - | -
xenobiotics | (1aalpha,2beta,3alpha,11calpha)-1a,2,3,11c-tetrahydro-6,11-dimethylbenzo[6,7]phenanthro[3,4-b]oxirene-2,3-diol [cytosol] + (1R)-hydroxy-(2R)-glutathionyl-1,2-dihydronaphthalene [cytosol] + (1S)-hydroxy-(2S)-glutathionyl-1,2-dihydronaphthalene [cytosol] + 1,2-dihydroxy-3,4-epoxy-1,2,3,4-tetrahydronaphthalene [cytosol] + 1,2-naphthoquinone [cytosol] + 1,4-naphthoquinone [cytosol] + 1-naphthylamine [cytosol] + 1-nitro-5,6-dihydroxy-dihydronaphthalene [cytosol] + 1-nitro-5-glutathionyl-6-hydroxy-5,6-dihydronaphthalene [cytosol] + 1-nitro-5-hydroxy-6-glutathionyl-5,6-dihydronaphthalene [cytosol] + 1-nitro-7-glutathionyl-8-hydroxy-7,8-dihydronaphthalene [cytosol] + 1-nitro-7-hydroxy-8-glutathionyl-7,8-dihydronaphthalene [cytosol] + 2,2-dichloro-1,1-ethanediol [cytosol] + 2,3-dihydro-2-S-glutathionyl-3-hydroxy bromobenzene [cytosol] + 2-bromophenol [cytosol] + 3,4-dihydro-3-hydroxy-4-S-glutathionyl bromobenzene [cytosol] + 3-succinoylpyridine [cytosol] + 4-(methylnitrosamino)-1-(1-oxido-3-pyridinyl)-1-butanone [cytosol] + 4-(methylnitrosamino)-1-(3-pyridyl)-1-butanol glucuronide [cytosol] + 4-(methylnitrosamino)-1-(3-pyridyl-N-oxide)-1-butanol [cytosol] + 4,5-dihydro-4-hydroxy-5-S-glutathionyl-benzo[a]pyrene [cytosol] + 4-bromo-3,5-cyclohexadiene-1,2-dione [cytosol] + 6-[2,3-dihydroxy-1-(hydroxymethyl)propyl]-1,2-dihydro-7-hydroxy-9-methoxy-cyclopenta[c][1]benzopyran-3,4-dione [cytosol] + 7,8-dihydro-7-hydroxy-8-S-glutathionyl-benzo[a]pyrene [cytosol] + 7-hydroxymethyl-12-methylbenz[a]anthracene sulfate [cytosol] + 9-hydroxybenzo[a]pyrene-4,5-oxide [cytosol] + aflatoxin B1-endo-8,9-epoxide [cytosol] + aflatoxin B1-exo-8,9-epoxide-GSH [cytosol] + aflatoxin M1-8,9-epoxide [cytosol] + aflatoxin Q1 [cytosol] + benzo[a]pyrene-7,8-dihydrodiol-9,10-oxide [cytosol] + dichloroacetate [cytosol] + gamma-hydroxy-3-pyridinebutanoate [cytosol] + 2 hydrobromic acid [cytosol] + hydrochloride [cytosol] + nitrogen [cytosol] + NNAL-N-glucuronide [cytosol] + N-nitrosomethanamine [cytosol] + S-(1,2-dichlorovinyl)glutathione [cytosol] + S-(2,2-dichloro-1-hydroxy)ethyl glutathione [cytosol] + S-(2-hydroxyethyl)glutathione [cytosol] + trans-5,6-dihydro-5,6-dihydroxy-7,12-dimethylbenz[a]anthracene [cytosol] + trichloroethanol glucuronide [cytosol] -> xenobiotics [extracellular] | several | - | - | -
arachidonates | (11R)-HPETE [cytosol] + (13E)-11alpha-hydroxy-9,15-dioxoprost-13-enoate [cytosol] + (13E)-tetranor-16-carboxy-LTE4 [peroxisome] + (18R)-hydroxy-(5Z,8Z,11Z,14Z,16E)-eicosapentaenoic acid [cytosol] + 10,11-dihydro-12R-hydroxy-LTC4 [cytosol] + 10,11-dihydro-12R-hydroxy-LTC4 [mitochondria] + 10,11-dihydro-12R-hydroxy-LTC4 [peroxisome] + 10-HETE [cytosol] + 10-HETE [endoplasmic reticulum] + 10-hydroxy-octadec-(12Z)-enoate-9-beta-D-glucuronide [cytosol] + 10-hydroxy-octadec-(12Z)-enoate-9-beta-D-glucuronide [endoplasmic reticulum] + 11,12,15-THETA [cytosol] + 11,12-DHET [cytosol] + 11,12-dihydroxy-(5E,7E,9E,14Z)-eicosatetraenoate [cytosol] + 11,14,15-THETA [cytosol] + 11,15-cyclo-8,12,14-trihydroxy-(5Z,9E)-eicosadienoic acid [cytosol] + 11beta-hydroxyandrost-4-ene-3,17-dione [cytosol] + 11beta-hydroxyandrost-4-ene-3,17-dione [mitochondria] + 11beta-hydroxyandrost-4-ene-3,17-dione [endoplasmic reticulum] + 11-dehydro-thromboxane B2 [cytosol] + 11-HETE [cytosol] + 11-HpODE [cytosol] + 11-trans-LTE4 [cytosol] + 12(R)-HPETE [cytosol] + 12(S)-HHT [cytosol] + 12,20-diHETE [cytosol] + 12,20-diHETE [endoplasmic reticulum] + 12,20-dioxo-LTB4 [cytosol] + 12-epi-LTB4 [cytosol] + 12-hetre [cytosol] + 12-hydroperoxyeicosatetraenoate-glyceryl-ester [cytosol] + 12-hydroxy-13-O-D-glucuronoside-octadec-(9Z)-enoate [cytosol] + 12-hydroxy-13-O-D-glucuronoside-octadec-(9Z)-enoate [endoplasmic reticulum] + 12-hydroxy-arachidonate [endoplasmic reticulum] + 12-O-D-glucuronoside-13-hydroxyoctadec-(9Z)-enoate [cytosol] + 12-O-D-glucuronoside-13-hydroxyoctadec-(9Z)-enoate [endoplasmic reticulum] + 12-oxo-10,11-dihydro-20-COOH-LTB4 [cytosol] + 12-oxo-10,11-dihydro-20-COOH-LTB4 [endoplasmic reticulum] + 12-oxo-c-LTB3 [endoplasmic reticulum] + 12-oxoETE [cytosol] + 13(S)-HODE [cytosol] + 13,14-dihydro-15-keto-PGD2 [cytosol] + 13,14-dihydro-lipoxin A4 [cytosol] + 13-cis-retinoyl-beta-D-glucuronide [endoplasmic reticulum] + 13-HETE [cytosol] + 14,15-DHET [cytosol] + 14,15-EET [endoplasmic reticulum] + 15(S)-HEPE [cytosol] + 15(S)-HETrE [cytosol] + 15-deoxy-delta-12,14-PGD2 [cytosol] + 15-deoxy-delta-12,14-PGJ2 [cytosol] + 15-deoxy-PGD2 [cytosol] + 15-epi-lipoxin A4 [cytosol] + 15-epi-lipoxin A4 [peroxisome] + 15-epi-lipoxin A4 [endoplasmic reticulum] + 15-epi-lipoxin A5 [cytosol] + 15-epi-lipoxin A5 [peroxisome] + 15-epi-lipoxin A5 [endoplasmic reticulum] + 15-epi-lipoxin B4 [cytosol] + 15-epi-lipoxin B4 [peroxisome] + 15-epi-lipoxin B4 [endoplasmic reticulum] + 15-epi-lipoxin B5 [cytosol] + 15-epi-lipoxin B5 [peroxisome] + 15-epi-lipoxin B5 [endoplasmic reticulum] + 15-keto-prostaglandin F2alpha [cytosol] + 15-oxo-prostaglandin E2-glyceryl ester [cytosol] + 16(R)-HETE [cytosol] + 16,18-oxo-18-CoA-dinor-LTE4 [peroxisome] + 17-HETE [cytosol] + 18-COOH-LTB4 [mitochondria] + 18-COOH-LTE4 [peroxisome] + 18-HETE [cytosol] + 18-hydroxy-arachidonate [endoplasmic reticulum] + 19(S)-HETE [cytosol] + 20-hydroxy-5S-HETE [cytosol] + 20-hydroxy-LTB5 [cytosol] + 20-hydroxy-LTB5 [endoplasmic reticulum] + 20-OH-hepoxilin A3 [cytosol] + 20-OH-hepoxilin A3 [endoplasmic reticulum] + 20-trihydroxy-LTB4 [cytosol] + 3(S),10(R)-OH-octadeca-6-trans-4,12-cis-trienoate [mitochondria] + 3(S),10(R)-OH-octadeca-6-trans-4,12-cis-trienoate [peroxisome] + 5(S),6(S)-epoxy-15(R)-HEPE [nucleus] + 5(S)-HEPE [peroxisome] + 5(S)-HpEPE [nucleus] + 5,12,18R-TriHEPE [cytosol] + 5,12,20-TriHETE [cytosol] + 5,12-dihydroxy-(6E)-LTB5 [cytosol] + 5,15-DiHETE [cytosol] + 5,6-DHET [cytosol] + 5,6-EET [endoplasmic reticulum] + 5,6-epoxy-(8Z)-tetradecenoic acid [cytosol] + 5-oxo-12(R)-hydroxy-eicosa-(8E,10E,14Z)-trienoyl-CoA [cytosol] + 5-oxo-12(R)-hydroxy-eicosa-(8E,10E,14Z)-trienoyl-CoA [endoplasmic reticulum] + 5-oxo-12(S)-hydroxy-eicosa-(8E,10E,14Z)-trienoyl-CoA [cytosol] + 5-oxo-12(S)-hydroxy-eicosa-(8E,10E,14Z)-trienoyl-CoA [endoplasmic reticulum] + 6,7-dihydro-12-epi-LTB4 [cytosol] + 6,7-dihydro-12-epi-LTB4 [mitochondria] + 6,7-dihydro-12-epi-LTB4 [peroxisome] + 6,7-dihydro-LTB4 [cytosol] + 6,7-dihydro-LTB4 [mitochondria] + 6,7-dihydro-LTB4 [peroxisome] + 6,7-dihydro-LTB4 [endoplasmic reticulum] + 6-oxo-prostaglandin E1 [cytosol] + 6-oxo-prostaglandin F1alpha [endoplasmic reticulum] + 6-trans-12-epi-LTB4 [cytosol] + 6-trans-12-epi-LTB4 [mitochondria] + 6-trans-12-epi-LTB4 [peroxisome] + 6-trans-LTB4 [cytosol] + 6-trans-LTB4 [mitochondria] + 6-trans-LTB4 [peroxisome] + 7-HETE [cytosol] + 8(S)-HETE [cytosol] + 8,9-DHET [cytosol] + 8,9-EET [endoplasmic reticulum] + 8,9-epoxy-(5Z)-tetradecenoic acid [cytosol] + 8-HETE [cytosol] + 9-HETE [cytosol] + hepoxilin A3-c [cytosol] + hepoxilin A3-c [peroxisome] + leukotriene D5 [cytosol] + lipoxin A4 [nucleus] + lipoxin A4 [peroxisome] + lipoxin A4 [endoplasmic reticulum] + lipoxin B4 [peroxisome] + lipoxin B4 [endoplasmic reticulum] + malonic-dialdehyde [cytosol] + N-acetyl-LTE4 [cytosol] + N-acetyl-LTE4 [nucleus] + omega-carboxy-trinor-LTB4 [mitochondria] + omega-carboxy-trinor-LTB4 [peroxisome] + prostaglandin E2 [endoplasmic reticulum] + prostaglandin E3 [nucleus] + prostaglandin H1 [endoplasmic reticulum] + prostaglandin J2 [endoplasmic reticulum] + prostaglandin-PGB2-glyceryl ester [cytosol] + prostaglandin-PGE2-1-glyceryl ester [cytosol] + prostaglandin-PGE2-3-glyceryl ester [cytosol] + S-(11-hydroxy-9-deoxy-delta12-PGD2)-glutathione [cytosol] + S-(11-OH-9-deoxy-delta9,12-PGD2)-glutathione [cytosol] + S-(PGA1)-glutathione [cytosol] + S-(PGA2)-glutathione [cytosol] + S-(PGJ2)-glutathione [cytosol] + trioxilin A3 [cytosol] + trioxilin A3 [peroxisome] + trioxilin A3 [endoplasmic reticulum] + trioxilin B3 [cytosol] -> arachidonate derivatives [extracellular] | several | - | - | -
steroids | 16alpha-hydroxyestrone [cytosol] + 16alpha-hydroxyestrone [endoplasmic reticulum] + 19-hydroxytestosterone [endoplasmic reticulum] + 21-hydroxyallopregnanolone [cytosol] + 27alpha-hydroxy-7-dehydrocholesterol [cytosol] + 2-hydroxy-17beta-estradiol-1-S-glutathione [cytosol] + 2-hydroxy-17beta-estradiol-1-S-glutathione [mitochondria] + 2-hydroxy-17beta-estradiol-1-S-glutathione [peroxisome] + 2-hydroxy-17beta-estradiol-1-S-glutathione [endoplasmic reticulum] + 2-hydroxy-17beta-estradiol-4-S-glutathione [cytosol] + 2-hydroxy-17beta-estradiol-4-S-glutathione [mitochondria] + 2-hydroxy-17beta-estradiol-4-S-glutathione [peroxisome] + 2-hydroxy-17beta-estradiol-4-S-glutathione [endoplasmic reticulum] + 2-hydroxy-3-methoxy-17beta-estradiol [cytosol] + 2-hydroxy-3-methoxyestrone [cytosol] + 2-hydroxyestradiol-17beta [lysosome] + 2-hydroxyestradiol-17beta [endoplasmic reticulum] + 2-hydroxyestrone-1-S-glutathione [cytosol] + 2-hydroxyestrone-1-S-glutathione [mitochondria] + 2-hydroxyestrone-1-S-glutathione [peroxisome] + 2-hydroxyestrone-1-S-glutathione [endoplasmic reticulum] + 2-hydroxyestrone-4-S-glutathione [cytosol] + 2-hydroxyestrone-4-S-glutathione [mitochondria] + 2-hydroxyestrone-4-S-glutathione [peroxisome] + 2-hydroxyestrone-4-S-glutathione [endoplasmic reticulum] + 2-methoxyestradiol-17beta [cytosol] + 2-methoxyestrone [cytosol] + 2-methoxyestrone [endoplasmic reticulum] + 3alpha,7alpha,12alpha,25-tetrahydroxy-5beta-cholestane-24-one [endoplasmic reticulum] + 3alpha-hydroxy-5alpha-pregnan-20-one [cytosol] + 3-monoiodo-L-thyronine [endoplasmic reticulum] + 3-O-methyldopa [cytosol] + 4-(2-amino-3-hydroxyphenyl)-4-oxobutanoic acid-O-glucoside [cytosol] + 4-(methylnitrosamino)-1-(1-oxido-3-pyridinyl)-1-butanone [cytosol] + 4,6,7-trihydroxy-1,2,3,4-tetrahydroisoquinoline [cytosol] + 4,6-dihydroxyquinoline [cytosol] + 4,8-dihydroxyquinoline [cytosol] + 4-hydroxy-17beta-estradiol-2-S-glutathione [cytosol] + 4-hydroxy-17beta-estradiol-2-S-glutathione [mitochondria] + 4-hydroxy-17beta-estradiol-2-S-glutathione [peroxisome] + 4-hydroxy-17beta-estradiol-2-S-glutathione [endoplasmic reticulum] + 4-hydroxy-2-nonenal [cytosol] + 4-hydroxyestrone-2-S-glutathione [cytosol] + 4-hydroxyestrone-2-S-glutathione [mitochondria] + 4-hydroxyestrone-2-S-glutathione [peroxisome] + 4-hydroxyestrone-2-S-glutathione [endoplasmic reticulum] + 4-methoxy-17beta-estradiol [cytosol] + 4-methoxyestrone [cytosol] + estrone-2,3-semiquinone [endoplasmic reticulum] + estrone-3,4-semiquinone [endoplasmic reticulum] + methaneselenol [cytosol] -> steroids [extracellular] | several | - | - | -
others | 1,2-dehydrosalsolinol [cytosol] + 1,2-D-glucosyl-5-D-(galactosyloxy)-L-lysine-procollagen [cytosol] + 1-alkenyl-2-acylglycerol [cytosol] + 1D-myo-inositol-3,4,5,6-tetrakisphosphate [cytosol] + 1-lysolecithin pool [cytosol] + 1-pyrroline-2-carboxylate [cytosol] + 2-trans,6-trans-farnesal [cytosol] + 3-(methylthio)propionic acid [cytosol] + 3,3,5-triiodo-L-thyronine-beta-D-glucuronoside [cytosol] + 3,3,5-triiodo-L-thyronine-beta-D-glucuronoside [endoplasmic reticulum] + 3,4-dihydroxymandelate [cytosol] + 3,5,3,5-tetraiodo-L-thyronine-beta-D-glucuronoside [cytosol] + 3,5,3,5-tetraiodo-L-thyronine-beta-D-glucuronoside [endoplasmic reticulum] + 3,5-dihydroxy-3,4-dihydro-1,4-benzothiazine [cytosol] + 4-acetamidobutanoate [cytosol] + 5,6-indolequinone-2-carboxylate [cytosol] + 5,9,11-trihydroxyprosta-(6E,14Z)-dien-1-oate [cytosol] + 5,9-cyclo-6,8,12-trihydroxy-(10E,14Z)-eicosadienoic acid [cytosol] + 5-amino-2-oxopentanoic acid [peroxisome] + 5-guanidino-2-oxopentanoate [peroxisome] + 5-methoxyindoleacetate [cytosol] + 5-S-glutathionyl-aminochrome reduced [cytosol] + 6-pyruvoyltetrahydropterin [nucleus] + 7alpha,25-dihydroxy-4-cholesten-3-one [endoplasmic reticulum] + 7alpha-hydroxy-3-oxo-4-cholestenoic acid [mitochondria] + 9,11,15-trihydroxyprosta-(5Z,13E)-dien-1-oate [cytosol] + acetamidopropanal [cytosol] + acetamidopropanal [peroxisome] + adenylated molybdopterin [cytosol] + azelaic acid [cytosol] + dTDP-6-deoxy-L-mannose [cytosol] + GQ1c [cytosol] + imidazole-4-acetate [cytosol] + imidazole-4-acetate [mitochondria] + methyl-indole-3-acetate [cytosol] + mitoACP [mitochondria] + N,N-dimethylindoliumolate [cytosol] + N-acetyl-5-methoxykynuramine [cytosol] + nitryl-chloride [cytosol] + PAP [lysosome] + peptide sans lysine [endoplasmic reticulum] + peroxynitrite [cytosol] + phytosphingosine [cytosol] + S-[2-carboxy-1-(1H-imidazol-4-yl)ethyl]-3-thiolactate [cytosol] + selenohomocysteine [cytosol] + selenomethionine-se-oxide [cytosol] + spermidine dialdehyde [cytosol] + spermidine dialdehyde [peroxisome] + spermidine dialdehyde [extracellular] + spermine dialdehyde [cytosol] + spermine dialdehyde [peroxisome] + taurodeoxycholate [cytosol] + taurodeoxycholate [peroxisome] + UDP-xylose [Golgi apparatus] + ureidoglycolate [cytosol] -> others [extracellular] | several | - | - | -
Generic Human Biomass Reaction | 0.505626 alanine [cytosol] + 0.35926 arginine [cytosol] + 0.279425 asparagine [cytosol] + 0.352607 aspartate [cytosol] + 20.7045 ATP [cytosol] + 0.020401 cholesterol [cytosol] + 0.011658 CL pool [cytosol] + 0.039036 CTP [cytosol] + 0.046571 cysteine [cytosol] + 0.013183 dATP [nucleus] + 0.009442 dCTP [nucleus] + 0.009898 dGTP [nucleus] + 0.013091 dTTP [nucleus] + 0.275194 glucose-6-phosphate [cytosol] + 0.385872 glutamate [cytosol] + 0.325996 glutamine [cytosol] + 0.538891 glycine [cytosol] + 0.036117 GTP [cytosol] + 20.6508 H2O [cytosol] + 0.126406 histidine [cytosol] + 0.286078 isoleucine [cytosol] + 0.545544 leucine [cytosol] + 0.592114 lysine [cytosol] + 0.153018 methionine [cytosol] + 0.154463 PC-LD pool [cytosol] + 0.055374 PE-LD pool [cytosol] + 0.259466 phenylalanine [cytosol] + 0.023315 PI pool [cytosol] + 0.412484 proline [cytosol] + 0.005829 PS-LD pool [cytosol] + 0.392525 serine [cytosol] + 0.017486 SM pool [cytosol] + 0.31269 threonine [cytosol] + 0.013306 tryptophan [cytosol] + 0.159671 tyrosine [cytosol] + 0.053446 UTP [cytosol] + 0.352607 valine [cytosol] + 0.002914 PG-CL pool [cytosol] -> 20.6508 ADP [cytosol] + 20.6508 H+ [cytosol] + 20.6508 Pi [cytosol] + biomass [cytosol] | several | - | - | - Closed in the default model.
Biomass maintenance reaction without replication precursors | 0.50563 alanine + 0.35926 arginine + 0.27942 asparagine + 0.35261 aspartate + 20.7045 ATP + 0.020401 cholesterol + 0.011658 CL pool + 0.039036 CTP + 0.046571 cysteine + 0.27519 glucose-6-phosphate + 0.38587 glutamate + 0.326 glutamine + 0.53889 glycine + 0.036117 GTP + 20.6508 H2O + 0.12641 histidine + 0.28608 isoleucine + 0.54554 leucine + 0.59211 lysine + 0.15302 methionine + 0.15446 PC-LD pool + 0.055374 PE-LD pool + 0.25947 phenylalanine + 0.023315 PI pool + 0.41248 proline + 0.005829 PS-LD pool + 0.39253 serine + 0.017486 SM pool + 0.31269 threonine + 0.013306 tryptophan + 0.15967 tyrosine + 0.053446 UTP + 0.35261 valine + 0.002914 PG-CL pool -> 20.6508 ADP + 20.6508 H+ + 20.6508 Pi + biomass | cytosol | - | - | - Closed in the default model.
Biomass maintenance reaction without replication, transcription, and translation precursors | 20.7045 ATP + 0.020401 cholesterol + 0.011658 CL pool + 0.27519 glucose-6-phosphate + 20.6508 H2O + 0.15446 PC-LD pool + 0.055374 PE-LD pool + 0.023315 PI pool + 0.005829 PS-LD pool + 0.017486 SM pool + 0.002914 PG-CL pool -> 20.6508 ADP + 20.6508 H+ + 20.6508 Pi + biomass | cytosol | - | - | - Closed in the default model.
Protein pool for biomass reaction | 0.0721 glycyl-tRNA(gly) + 0.0801 L-alanyl-tRNA(ala) + 0.0512 L-arginyl-tRNA(arg) + 0.0375 L-asparaginyl-tRNA(asn) + 0.0556 L-aspartyl-tRNA(asp) + 0.0183 L-cysteinyl-tRNA(cys) + 0.0428 L-glutaminyl-tRNA(gln) + 0.0783 L-glutamyl-tRNA(glu) + 0.0228 L-histidyl-tRNA(his) + 0.0442 L-isoleucyl-tRNA(ile) + 0.0911 L-leucyl-tRNA(leu) + 0.0719 L-lysyl-tRNA(lys) + 0.0222 L-methionyl-tRNA(met) + 0.0368 L-phenylalanyl-tRNA(phe) + 0.051 L-prolyl-tRNA(pro) + 0.0661 L-seryl-tRNA(ser) + 0.0535 L-threonyl-tRNA(thr) + 0.0098 L-tryptophanyl-tRNA(trp) + 0.0281 L-tyrosyl-tRNA(tyr) + 0.0667 L-valyl-tRNA(val) -> 0.0801 tRNA(ala) + 0.0512 tRNA(arg) + 0.0375 tRNA(asn) + 0.0556 tRNA(asp) + 0.0183 tRNA(cys) + 0.0428 tRNA(gln) + 0.0783 tRNA(glu) + 0.0721 tRNA(gly) + 0.0228 tRNA(his) + 0.0442 tRNA(ile) + 0.0911 tRNA(leu) + 0.0719 tRNA(lys) + 0.0222 tRNA(met) + 0.0368 tRNA(phe) + 0.051 tRNA(pro) + 0.0661 tRNA(ser) + 0.0535 tRNA(thr) + 0.0098 tRNA(trp) + 0.0281 tRNA(tyr) + 0.0667 tRNA(val) + protein_pool_biomass | cytosol | - | - | -
Generic human cell biomass reaction | 45 ATP [cytosol] + 0.0267 DNA [nucleus] + 45 H2O [cytosol] + 0.1124 RNA [cytosol] + 0.4062 glycogen [cytosol] + 0.0012 cofactor_pool_biomass [cytosol] + 5.3375 protein_pool_biomass [cytosol] + 0.2212 lipid_pool_biomass [cytosol] + 0.4835 metabolite_pool_biomass [cytosol] -> 45 H+ [cytosol] + 45 Pi [cytosol] + biomass [cytosol] | several | - | - | -
Lipid pool for biomass reaction | 0.1155 cholesterol + 0.0115 cholesterol-ester pool + 0.0205 CL pool + 0.5029 PC-LD pool + 0.1905 PE-LD pool + 0.0692 PI pool + 0.019 PS-LD pool + 0.0613 SM pool + 0.0096 PG-CL pool -> lipid_pool_biomass | cytosol | - | - | -
Small metabolite pool for biomass reaction | 0.0043 (S)-dihydroorotate + 0.0014 2,3-bisphospho-D-glycerate + 0.0022 3-phospho-D-glycerate + 0.0025 3-phosphoserine + 0.0002 acetyl-CoA + 0.0033 ADP + 0.0046 AKG + 0.0404 alanine + 0.0002 AMP + 0.0015 arginine + 0.0012 asparagine + 0.0865 aspartate + 0.0271 ATP + 0.0034 citrate + 0.0234 CoA + 0.0052 CTP + 0.0005 cysteine + 0.0001 dAMP + 0.0002 dCMP + 0.0094 DHAP + 0.0088 fructose-1,6-bisphosphate + 0.0006 fructose-6-phosphate + 0.0028 fumarate + 0.0008 GAP + 0.0002 GDP + 0.0039 glucose-6-phosphate + 0.3694 glutamate + 0.0998 glutamine + 0.0215 glycine + 0.0001 GMP + 0.0179 GSH + 0.0001 GSSG + 0.0039 GTP + 0.0024 histidine + 0.0002 isocitrate + 0.0102 isoleucine + 0.0102 leucine + 0.0029 lysine + 0.0081 malate + 0.0037 methionine + 0.0029 NAD+ + 0.0004 NADH + 0.0002 NADP+ + 0.0004 NADPH + 0.0049 phenylalanine + 0.0102 phenylpyruvate + 0.0071 proline + 0.034 pyruvate + 0.0002 ribose-5-phosphate + 0.0282 serine + 0.0388 threonine + 0.001 tryptophan + 0.0054 tyrosine + 0.0008 UDP + 0.0088 UDP-glucose + 0.0006 UDP-glucuronate + 0.052 UDP-N-acetylglucosamine + 0.0102 UTP + 0.0088 valine -> metabolite_pool_biomass | cytosol | - | - | -
Cofactors and vitamins pool for biomass reaction | 0.0345 11-cis-retinol [cytosol] + 0.0172 18-hydroxy-all-trans-retinoate [cytosol] + 0.0172 18-hydroxy-all-trans-retinoate [endoplasmic reticulum] + 0.0172 24-oxo-1alpha,23,25-trihydroxyvitamin D3 [cytosol] + 0.0172 24-oxo-1alpha,23,25-trihydroxyvitamin D3 [mitochondria] + 0.0172 25-hydroxyvitamin D3-26,23-lactone [cytosol] + 0.0172 25-hydroxyvitamin D3-26,23-lactone [mitochondria] + 0.0345 3-carboxy-alpha-chromanol [cytosol] + 0.0172 4-hydroxyvitamin A1 [cytosol] + 0.0172 4-hydroxyvitamin A1 [endoplasmic reticulum] + 0.0172 4-OH-13-cis-retinal [cytosol] + 0.0172 4-OH-13-cis-retinal [endoplasmic reticulum] + 0.0172 4-OH-retinal [cytosol] + 0.0172 4-OH-retinal [endoplasmic reticulum] + 0.0345 4-oxo-13-cis-retinoate [endoplasmic reticulum] + 0.0172 4-oxo-9-cis-retinal [cytosol] + 0.0172 4-oxo-9-cis-retinal [endoplasmic reticulum] + 0.0172 4-oxo-9-cis-retinoyl-beta-glucuronide [cytosol] + 0.0172 4-oxo-9-cis-retinoyl-beta-glucuronide [endoplasmic reticulum] + 0.0172 4-oxo-all-trans-retinoate [cytosol] + 0.0172 4-oxo-all-trans-retinoate [endoplasmic reticulum] + 0.0345 4-oxoretinol [cytosol] + 0.0345 5,8-epoxy-13-cis-retinoate [cytosol] + 0.0345 9-cis-retinol [cytosol] + 0.0345 biotin [cytosol] + 0.0345 cobamide-coenzyme [mitochondria] + 0.0345 FADH2 [cytosol] + 0.0345 gamma-CEHC-glucuronide [cytosol] + 0.0345 heme [mitochondria] + 0.0345 L-carnitine [cytosol] + 0.0345 lipoic acid [cytosol] + 0.0345 N-retinylidene-N-retinylethanolamine [cytosol] + 0.0345 pyridoxal-phosphate [cytosol] + 0.0345 riboflavin [cytosol] + 0.0345 tetrahydrobiopterin [cytosol] + 0.0345 THF [cytosol] + 0.0345 thiamin-PP [cytosol] + 0.0345 ubiquinol [mitochondria] -> cofactor_pool_biomass [cytosol] | several | - | - | -

Subsystem: Artificial reactions